One subsystem of Generated by homology with MetaCyc database (JunGeng/Microbiota-D3), a genome-scale metabolic model of Alistipes shahii WAL 8301: 3 reactions and 3 genes.

1. inosine monophosphate cyclohydrolase;IMP cyclohydrolase, EC 3.5.4.10
   IMP + H2O <-> 5-formamido-1-(5-phospho-D-ribosyl)-imidazole-4-carboxamide  (system)
   Genes: purH [WP_022061307.1]

2. phosphoribosylaminoimidazole-succinocarboxamide synthase;phosphoribosylamidoimidazole-succinocarboxamide synthetase, EC 6.3.2.6
   ATP + L-aspartate + 5-amino-1-(5-phospho-D-ribosyl)imidazole-4-carboxylate -> ADP + 5'-phosphoribosyl-4-(N-succinocarboxamide)-5-aminoimidazole + H+ + phosphate  (system)
   Genes: purC [WP_015547969.1]

3. adenylosuccinate lyase;SAICAR lyase;5'-phosphoribosyl-4-(N-succinocarboxamide)-5-aminoimidazole lyase, EC 4.3.2.2
   5'-phosphoribosyl-4-(N-succinocarboxamide)-5-aminoimidazole <-> 5-amino-1-(5-phospho-D-ribosyl)imidazole-4-carboxamide + fumarate  (system)
   Genes: purB [WP_015547451.1]

Subsystem: inosine-5'-phosphate biosynthesis III